NP_bin_53_pep (JianfengLiu1/Biohydrogen_GEMs_iMeta): TCA cycle
Organism: an organism or community that the file does not name
3 reactions and 2 genes.
The model file names no subsystems; reactions are grouped by the subsystem or pathway that their identifiers have in BiGG, VMH, KEGG or MetaCyc, so a group may be only a fragment of its pathway.

1. Pyruvate carboxylase, EC 6.4.1.1
   ATP + Bicarbonate + Pyruvate → ADP + H+ + Oxaloacetate + Phosphate  (cytosol)
   Genes: NP_bin_53_GM000961

2. Pyruvate dehydrogenase (dihydrolipoamide dehydrogenase) reversible, EC 1.8.1.4
   Dihydrolipoamide + Nicotinamide adenine dinucleotide → H+ + Lipoamide + Nicotinamide adenine dinucleotide - reduced  (cytosol)
   Genes: NP_bin_53_GM000005

3. Oxoglutarate dehydrogenase (lipoamide), EC 1.2.4.2
   2-Oxoglutarate + H+ + Lipoamide ⇌ CO2 + S Succinyldihydrolipoamide  (cytosol)